# Biosynthesis of secondary metabolites - Mycobacterium leprae Br4923 (part 2 of 2)
KEGG pathway mlb01110
Organism: Mycobacterium leprae Br4923 (Prokaryotes > Bacteria > Actinomycetota > Mycobacterium)
The steps and any description are KEGG's general ones. This genome's genes are matched to them by orthology.
Only part of this genome's gene assignments is listed here.

Further reactions:
  Acetyl-CoA <=> Malonyl-CoA. ATP + Acetyl-CoA + HCO3- <=> ADP + Orthophosphate + Malonyl-CoA (R00742, EC 6.4.1.2). Catalysed by acetyl-CoA carboxylase biotin carboxyl carrier protein: MLBr00802; acetyl-CoA/propionyl-CoA/long-chain acyl-CoA carboxylase, biotin carboxylase, biotin carboxyl carrier protein: bccA (MLBr00726); acetyl-CoA/propionyl-CoA carboxylase carboxyl transferase subunit: MLBr01657.
  Acetaldehyde <=> Acetate. Acetaldehyde + NAD+ + H2O <=> Acetate + NADH + H+ (R00710, EC 1.2.1.3). Catalysed by aldehyde dehydrogenase (NAD+): MLBr02639.
  Malonyl-CoA <=> Dodecanoyl-[acyl-carrier protein]. Malonyl-CoA + Acetyl-CoA <=> Dodecanoyl-[acyl-carrier protein] (R11671). Catalysed by 3-oxoacyl-[acyl-carrier protein] reductase: fabG4 (MLBr02565); [acyl-carrier-protein] S-malonyltransferase: fabD.
  Pyruvate <=> Phosphoenolpyruvate. ATP + Pyruvate <=> ADP + Phosphoenolpyruvate (R00200, EC 2.7.1.40). Catalysed by pyruvate kinase: pykA (MLBr01277).
  Pyruvate <=> Acetyl-CoA. Pyruvate + CoA + NAD+ <=> Acetyl-CoA + CO2 + NADH + H+ (R00209, EC 1.2.1.104). Catalysed by pyruvate dehydrogenase E1 component: aceE (MLBr01651); dihydrolipoyl dehydrogenase: lpd; pyruvate dehydrogenase E2 component (dihydrolipoyllysine-residue acetyltransferase): MLBr00861.
  Oxaloacetate <=> Phosphoenolpyruvate. GTP + Oxaloacetate <=> GDP + Phosphoenolpyruvate + CO2 (R00431, EC 4.1.1.32). Catalysed by phosphoenolpyruvate carboxykinase (GTP): pckA (MLBr02624).
  Oxaloacetate <=> Phosphoenolpyruvate. ITP + Oxaloacetate <=> IDP + Phosphoenolpyruvate + CO2 (R00726, EC 4.1.1.32). Catalysed by phosphoenolpyruvate carboxykinase (GTP): pckA.
  L-Tyrosine <=> 3-(4-Hydroxyphenyl)pyruvate. L-Tyrosine + 2-Oxoglutarate <=> 3-(4-Hydroxyphenyl)pyruvate + L-Glutamate (R00734, EC 2.6.1.9). Catalysed by histidinol-phosphate aminotransferase: hisC.
  Isopentenyl diphosphate + Geranyl diphosphate <=> 2-cis,6-trans-Farnesyl diphosphate. Geranyl diphosphate + Isopentenyl diphosphate <=> 2-cis,6-trans-Farnesyl diphosphate + Diphosphate (R08528, EC 2.5.1.68). Catalysed by short-chain Z-isoprenyl diphosphate synthase: MLBr02467.
  2-cis,6-trans-Farnesyl diphosphate <=> trans,octacis-Decaprenyl diphosphate. 2-cis,6-trans-Farnesyl diphosphate + 7 Isopentenyl diphosphate <=> trans,octacis-Decaprenyl diphosphate + 7 Diphosphate (R09244, EC 2.5.1.86). Catalysed by trans,polycis-decaprenyl diphosphate synthase: MLBr00634.
  Dimethylallyl diphosphate <=> tRNA containing 6-isopentenyladenosine. Dimethylallyl diphosphate + tRNA adenine <=> Diphosphate + tRNA containing 6-isopentenyladenosine (R01122, EC 2.5.1.75). Catalysed by tRNA dimethylallyltransferase: miaA (MLBr00995).
  Dimethylallyl diphosphate <=> 1-Hydroxy-2-methyl-2-butenyl 4-diphosphate. Dimethylallyl diphosphate + 2 Oxidized ferredoxin + H2O <=> 1-Hydroxy-2-methyl-2-butenyl 4-diphosphate + 2 Reduced ferredoxin + 2 H+ (R08210, EC 1.17.7.4). Catalysed by 4-hydroxy-3-methylbut-2-en-1-yl diphosphate reductase: lytB2.
  2,3-Dihydroxybenzoate <=> Enterochelin. 6 ATP + 3 2,3-Dihydroxybenzoate + 3 L-Serine <=> Enterochelin + 6 AMP + 6 Diphosphate (R07644, EC 6.3.2.14). Catalysed by enterobactin synthetase component D / holo-[acyl-carrier protein] synthase: MLBr01547.
  L-Valine <=> 3-Methyl-2-oxobutanoic acid. L-Valine + Pyruvate <=> 3-Methyl-2-oxobutanoic acid + L-Alanine (R01215, EC 2.6.1.66). Catalysed by alanine-synthesizing transaminase: MLBr02502.
  2-Oxoglutarate <=> Succinyl-CoA. 2-Oxoglutarate + CoA + NAD+ <=> Succinyl-CoA + CO2 + NADH + H+ (R08549, EC 1.2.1.105). Catalysed by dihydrolipoyl dehydrogenase: lpd; multifunctional 2-oxoglutarate metabolism enzyme: odhA (MLBr01095).
  L-Glutamate <=> 2-Oxoglutarate. 2 L-Glutamate + NADP+ <=> L-Glutamine + 2-Oxoglutarate + NADPH + H+ (R00114, EC 1.4.1.13). Catalysed by glutamate synthase (NADPH) large chain: gltB (MLBr00061); glutamate synthase (NADPH) small chain: gltD (MLBr00062).
  L-Glutamate <=> L-Glutamyl 5-phosphate. ATP + L-Glutamate <=> ADP + L-Glutamyl 5-phosphate (R00239, EC 2.7.2.11). Catalysed by glutamate 5-kinase: proB (MLBr01464).
  L-Glutamate <=> N-Acetyl-L-glutamate. Acetyl-CoA + L-Glutamate <=> CoA + N-Acetyl-L-glutamate (R00259, EC 2.3.1.1). Catalysed by amino-acid N-acetyltransferase: MLBr00978; glutamate N-acetyltransferase / amino-acid N-acetyltransferase: argJ (MLBr01407).
  N-Acetyl-L-glutamate <=> N-Acetyl-L-glutamate 5-phosphate. ATP + N-Acetyl-L-glutamate <=> ADP + N-Acetyl-L-glutamate 5-phosphate (R02649, EC 2.7.2.8). Catalysed by acetylglutamate kinase: argB (MLBr01408).
  Uroporphyrinogen I <=> Coproporphyrinogen I. Uroporphyrinogen I <=> Coproporphyrinogen I + 4 CO2 (R04972, EC 4.1.1.37). Catalysed by uroporphyrinogen decarboxylase: hemE.
  Coproporphyrinogen III <=> Coproporphyrin III. Coproporphyrinogen III + 3 Oxygen <=> Coproporphyrin III + 3 Hydrogen peroxide (R04178, EC 1.3.3.15). Catalysed by protoporphyrinogen/coproporphyrinogen III oxidase: hemY.
  Heme <=> Heme O. Heme + H2O + trans,trans-Farnesyl diphosphate <=> Heme O + Diphosphate (R07411, EC 2.5.1.141). Catalysed by heme o synthase: ctaB (MLBr00584).
  Heme O <=> Heme A. Heme O + H2O + 2 Acceptor <=> Heme A + 2 Reduced acceptor (R07412, EC 1.17.99.9). Catalysed by heme a synthase: MLBr00587.
  3-Phospho-D-glycerate <=> 3-Phospho-D-glyceroyl phosphate. ATP + 3-Phospho-D-glycerate <=> ADP + 3-Phospho-D-glyceroyl phosphate (R01512, EC 2.7.2.3). Catalysed by phosphoglycerate kinase: pgk (MLBr00571).
  3-Phospho-D-glycerate <=> 3-Phosphonooxypyruvate. 3-Phospho-D-glycerate + NAD+ <=> 3-Phosphonooxypyruvate + NADH + H+ (R01513, EC 1.1.1.95). Catalysed by D-3-phosphoglycerate dehydrogenase / 2-oxoglutarate reductase: serA (MLBr01692).
  L-Serine <=> Pyruvate. L-Serine <=> Pyruvate + Ammonia (R00220, EC 4.3.1.17, 4.3.1.19). Catalysed by L-serine dehydratase: sdaA (MLBr01755); threonine dehydratase: ilvA (MLBr01209).
  L-Serine <=> O-Phospho-L-serine. O-Phospho-L-serine + H2O <=> L-Serine + Orthophosphate (R00582, EC 3.1.3.3). Catalysed by phosphoserine phosphatase: MLBr01727.
  O-Phospho-L-serine <=> 3-Phosphonooxypyruvate. O-Phospho-L-serine + 2-Oxoglutarate <=> 3-Phosphonooxypyruvate + L-Glutamate (R04173, EC 2.6.1.52). Catalysed by phosphoserine aminotransferase: serC (MLBr02136).
  L-Serine <=> L-Cysteine. L-Serine + Hydrogen sulfide <=> L-Cysteine + H2O (R00891, EC 4.2.1.22). Catalysed by cystathionine beta-synthase: cysM2 (MLBr02396).
  L-Serine <=> L-Cystathionine. L-Serine + L-Homocysteine <=> L-Cystathionine + H2O (R01290, EC 4.2.1.22). Catalysed by cystathionine beta-synthase: cysM2.
  L-Cystathionine <=> L-Homocysteine. L-Cystathionine + H2O <=> L-Homocysteine + Ammonia + Pyruvate (R01286, EC 4.4.1.13). Catalysed by cysteine-S-conjugate beta-lyase: MLBr01794.
  L-Homocysteine <=> L-Methionine. 5-Methyltetrahydrofolate + L-Homocysteine <=> Tetrahydrofolate + L-Methionine (R00946, EC 2.1.1.13). Catalysed by 5-methyltetrahydrofolate--homocysteine methyltransferase: metH (MLBr01307).
  2-(2'-Methylthio)ethylmalic acid <=> 3-(2'-Methylthio)ethylmalic acid (R08620, EC 4.2.1.170). Catalysed by 3-isopropylmalate/(R)-2-methylmalate dehydratase large subunit: leuC.
  2-Oxo-5-methylthiopentanoic acid <=> Homomethionine. 2-Oxo-5-methylthiopentanoic acid + L-Amino acid <=> Homomethionine + 2-Oxo acid (R08622, EC 2.6.1.-). Catalysed by branched-chain amino acid aminotransferase: ilvE.
  L-Homocysteine <=> L-Methionine. 5-Methyltetrahydropteroyltri-L-glutamate + L-Homocysteine <=> Tetrahydropteroyltri-L-glutamate + L-Methionine (R04405, EC 2.1.1.14). Catalysed by 5-methyltetrahydropteroyltriglutamate--homocysteine methyltransferase: metE (MLBr00961).
  L-Homocysteine <=> L-Methionine. S-Methyl-L-methionine + L-Homocysteine <=> 2 L-Methionine (R11063, EC 2.1.1.10). Catalysed by homocysteine S-methyltransferase: MLBr01478.
  2-Phospho-D-glycerate <=> Phosphoenolpyruvate. 2-Phospho-D-glycerate <=> Phosphoenolpyruvate + H2O (R00658, EC 4.2.1.11). Catalysed by enolase 1/2/3: eno (MLBr00255).
  2-Phospho-D-glycerate <=> 3-Phospho-D-glycerate (R01518, EC 5.4.2.11). Catalysed by 2,3-bisphosphoglycerate-dependent phosphoglycerate mutase: gpm (MLBr02441).
  Ammonia <=> L-Glutamine. L-Glutamine + H2O <=> L-Glutamate + Ammonia (R00256, EC 3.5.1.2, 6.3.5.5). Catalysed by carbamoyl-phosphate synthase large subunit: carB; carbamoyl-phosphate synthase small subunit: carA; phosphoribosylformylglycinamidine synthase subunit PurQ / glutaminase: purQ (MLBr02219).
  L-Proline <=> (S)-1-Pyrroline-5-carboxylate. L-Proline + NAD+ <=> (S)-1-Pyrroline-5-carboxylate + NADH + H+ (R01248, EC 1.5.1.2). Catalysed by pyrroline-5-carboxylate reductase: proC (MLBr02430).
  L-Proline <=> (S)-1-Pyrroline-5-carboxylate. L-Proline + NADP+ <=> (S)-1-Pyrroline-5-carboxylate + NADPH + H+ (R01251, EC 1.5.1.2). Catalysed by pyrroline-5-carboxylate reductase: proC.
  ATP + Glycerol <=> ADP + sn-Glycerol 3-phosphate (R00847, EC 2.7.1.30). Catalysed by glycerol kinase: glpK (MLBr02314).
  Links 1-Acylglycerol and Glycerol. 1-Acylglycerol + H2O <=> Glycerol + Fatty acid (R01351, EC 3.1.1.23). Catalysed by acylglycerol lipase: MLBr02603.
  Links D-Glyceraldehyde and D-Glycerate. D-Glyceraldehyde + NAD+ + H2O <=> D-Glycerate + NADH + H+ (R01752, EC 1.2.1.3). Catalysed by aldehyde dehydrogenase (NAD+): MLBr02639.
  Phosphatidate <=> CDP-diacylglycerol. CDP-diacylglycerol + H2O <=> CMP + Phosphatidate (R01797, EC 3.6.1.26). Catalysed by CDP-diacylglycerol pyrophosphatase: MLBr01417.
  CDP-diacylglycerol <=> Phosphatidylserine. CDP-diacylglycerol + L-Serine <=> CMP + Phosphatidylserine (R01800, EC 2.7.8.8). Catalysed by CDP-diacylglycerol---serine O-phosphatidyltransferase: pssA (MLBr00310).
  Phosphatidylserine <=> Phosphatidylethanolamine. Phosphatidylserine <=> Phosphatidylethanolamine + CO2 (R02055, EC 4.1.1.65). Catalysed by phosphatidylserine decarboxylase: MLBr00311.
  Phosphatidate <=> CDP-diacylglycerol. CTP + Phosphatidate <=> Diphosphate + CDP-diacylglycerol (R01799, EC 2.7.7.41). Catalysed by phosphatidate cytidylyltransferase: MLBr01589.
  Phosphatidate <=> 1-Acyl-sn-glycerol 3-phosphate. Phosphatidate + CoA <=> 1-Acyl-sn-glycerol 3-phosphate + Acyl-CoA (R02241, EC 2.3.1.51). Catalysed by 1-acyl-sn-glycerol-3-phosphate acyltransferase: MLBr00892.
  Links Triacylglycerol and 1,2-Diacyl-sn-glycerol. Triacylglycerol + CoA <=> 1,2-Diacyl-sn-glycerol + Acyl-CoA (R02251, EC 2.3.1.20). Catalysed by wax synthase / diacylglycerol O-acyltransferase: MLBr01244; diacylglycerol O-acyltransferase / trehalose O-mycolyltransferase / mycolyltransferase Ag85: fbpA (MLBr00097), fbpB (MLBr02028), fbpC2 (MLBr02655).
  ADP <=> ATP. ATP + NDP <=> ADP + Nucleoside triphosphate (R00331, EC 2.7.4.6). Catalysed by nucleoside-diphosphate kinase: ndk (MLBr01469).
  L-Glutamate 5-semialdehyde <=> L-Glutamyl 5-phosphate. L-Glutamate 5-semialdehyde + Orthophosphate + NADP+ <=> L-Glutamyl 5-phosphate + NADPH + H+ (R03313, EC 1.2.1.41). Catalysed by glutamate-5-semialdehyde dehydrogenase: proA (MLBr01458).
  N-Acetyl-L-glutamate 5-semialdehyde <=> N-Acetyl-L-glutamate 5-phosphate. N-Acetyl-L-glutamate 5-semialdehyde + Orthophosphate + NADP+ <=> N-Acetyl-L-glutamate 5-phosphate + NADPH + H+ (R03443, EC 1.2.1.38). Catalysed by N-acetyl-gamma-glutamyl-phosphate reductase: argC (MLBr01406).
  sn-Glycerol 3-phosphate <=> Glycerone phosphate. sn-Glycerol 3-phosphate + NAD+ <=> Glycerone phosphate + NADH + H+ (R00842, EC 1.1.1.94). Catalysed by glycerol-3-phosphate dehydrogenase (NAD(P)+): gpdA (MLBr01679).
  sn-Glycerol 3-phosphate <=> Glycerone phosphate. sn-Glycerol 3-phosphate + NADP+ <=> Glycerone phosphate + NADPH + H+ (R00844, EC 1.1.1.94). Catalysed by glycerol-3-phosphate dehydrogenase (NAD(P)+): gpdA.
  sn-Glycerol 3-phosphate <=> Glycerone phosphate. sn-Glycerol 3-phosphate + FAD <=> Glycerone phosphate + FADH2 (R00848, EC 1.1.5.3). Catalysed by glycerol-3-phosphate dehydrogenase: glpD (MLBr00713).
  sn-Glycerol 3-phosphate <=> 1-Acyl-sn-glycerol 3-phosphate. sn-Glycerol 3-phosphate + Acyl-CoA <=> 1-Acyl-sn-glycerol 3-phosphate + CoA (R00851, EC 2.3.1.15). Catalysed by glycerol-3-phosphate O-acyltransferase: plsB (MLBr01246).
  D-Ribulose 5-phosphate <=> D-Xylulose 5-phosphate (R01529, EC 5.1.3.1). Catalysed by ribulose-phosphate 3-epimerase: rpe (MLBr00554).
  2-Polyprenyl-6-methoxy-1,4-benzoquinone <=> 2-Polyprenyl-3-methyl-6-methoxy-1,4-benzoquinone. 2-Polyprenyl-6-methoxy-1,4-benzoquinone + S-Adenosyl-L-methionine <=> 2-Polyprenyl-3-methyl-6-methoxy-1,4-benzoquinone + S-Adenosyl-L-homocysteine (R08774). Catalysed by demethylmenaquinone methyltransferase / 2-methoxy-6-polyprenyl-1,4-benzoquinol methylase: MLBr02273.
  D-Fructose 6-phosphate <=> D-Fructose 1,6-bisphosphate. ATP + D-Fructose 6-phosphate <=> ADP + D-Fructose 1,6-bisphosphate (R00756, EC 2.7.1.11). Catalysed by ATP-dependent phosphofructokinase / diphosphate-dependent phosphofructokinase: pfkA (MLBr01701).
  D-Fructose 1,6-bisphosphate <=> Glycerone phosphate + D-Glyceraldehyde 3-phosphate (R01068, EC 4.1.2.13). Catalysed by fructose-bisphosphate aldolase, class II: fba (MLBr00286).
  D-Glyceraldehyde 3-phosphate <=> Glycerone phosphate (R01015, EC 5.3.1.1). Catalysed by triosephosphate isomerase (TIM): tpi (MLBr00572).
  D-Glyceraldehyde 3-phosphate <=> 3-Phospho-D-glyceroyl phosphate. D-Glyceraldehyde 3-phosphate + Orthophosphate + NAD+ <=> 3-Phospho-D-glyceroyl phosphate + NADH + H+ (R01061, EC 1.2.1.12). Catalysed by glyceraldehyde 3-phosphate dehydrogenase (phosphorylating): gap (MLBr00570).
  D-Glyceraldehyde 3-phosphate + D-Fructose 6-phosphate <=> D-Erythrose 4-phosphate + D-Xylulose 5-phosphate. D-Fructose 6-phosphate + D-Glyceraldehyde 3-phosphate <=> D-Erythrose 4-phosphate + D-Xylulose 5-phosphate (R01067, EC 2.2.1.1). Catalysed by transketolase: tkt (MLBr00583).
  D-Glyceraldehyde 3-phosphate + Sedoheptulose 7-phosphate <=> D-Xylulose 5-phosphate + D-Ribose 5-phosphate. Sedoheptulose 7-phosphate + D-Glyceraldehyde 3-phosphate <=> D-Ribose 5-phosphate + D-Xylulose 5-phosphate (R01641, EC 2.2.1.1). Catalysed by transketolase: tkt.
  D-Ribose 5-phosphate <=> 5-Phospho-alpha-D-ribose 1-diphosphate. ATP + D-Ribose 5-phosphate <=> AMP + 5-Phospho-alpha-D-ribose 1-diphosphate (R01049, EC 2.7.6.1). Catalysed by ribose-phosphate pyrophosphokinase: prsA (MLBr00248).
  D-Ribose 5-phosphate <=> D-Ribulose 5-phosphate (R01056, EC 5.3.1.6). Catalysed by ribose 5-phosphate isomerase B: MLBr01484.
  D-Glyceraldehyde 3-phosphate + Sedoheptulose 7-phosphate <=> D-Erythrose 4-phosphate + D-Fructose 6-phosphate. Sedoheptulose 7-phosphate + D-Glyceraldehyde 3-phosphate <=> D-Erythrose 4-phosphate + D-Fructose 6-phosphate (R08575, EC 2.2.1.2). Catalysed by transaldolase: tal (MLBr00582).
  D-Fructose 6-phosphate <=> D-Fructose 1,6-bisphosphate. D-Fructose 1,6-bisphosphate + H2O <=> D-Fructose 6-phosphate + Orthophosphate (R00762, EC 3.1.3.11). Catalysed by fructose-1,6-bisphosphatase II: MLBr01946.
  D-Fructose 6-phosphate <=> D-Fructose 1,6-bisphosphate. Diphosphate + D-Fructose 6-phosphate <=> Orthophosphate + D-Fructose 1,6-bisphosphate (R00764, EC 2.7.1.90). Catalysed by ATP-dependent phosphofructokinase / diphosphate-dependent phosphofructokinase: pfkA.
  2-Oxoadipate <=> Glutaryl-CoA. 2-Oxoadipate + CoA + NAD+ <=> Glutaryl-CoA + CO2 + NADH + H+ (R01933, EC 1.2.1.-). Catalysed by dihydrolipoyl dehydrogenase: lpd.
  Cephalosporin C <=> (7R)-7-(5-Carboxy-5-oxopentanoyl)aminocephalosporinate. Cephalosporin C + H2O + Oxygen <=> (7R)-7-(5-Carboxy-5-oxopentanoyl)aminocephalosporinate + Ammonia + Hydrogen peroxide (R07400, EC 1.4.3.3). Catalysed by D-amino-acid oxidase: aao (MLBr02011).
  Indole <=> L-Tryptophan. L-Serine + Indole <=> L-Tryptophan + H2O (R00674, EC 4.2.1.20). Catalysed by tryptophan synthase alpha chain: trpA; tryptophan synthase beta chain: trpB.
  Propanoyl-CoA <=> (S)-Methylmalonyl-CoA. ATP + Propanoyl-CoA + HCO3- <=> ADP + Orthophosphate + (S)-Methylmalonyl-CoA (R01859, EC 6.4.1.3). Catalysed by acetyl-CoA/propionyl-CoA/long-chain acyl-CoA carboxylase, biotin carboxylase, biotin carboxyl carrier protein: bccA; acetyl-CoA/propionyl-CoA carboxylase carboxyl transferase subunit: MLBr01657; propionyl-CoA/long-chain acyl-CoA carboxylase carboxyl transferase subunit: accD5 (MLBr00731); acyl-CoA carboxylase epsilon subunit: MLBr00730.
  Prephenate <=> 3-(4-Hydroxyphenyl)pyruvate. Prephenate + NAD+ <=> 3-(4-Hydroxyphenyl)pyruvate + CO2 + NADH + H+ (R01728, EC 1.3.1.12). Catalysed by prephenate dehydrogenase: MLBr02472.
  Isocitrate <=> Oxalosuccinate. Isocitrate + NADP+ <=> Oxalosuccinate + NADPH + H+ (R01899, EC 1.1.1.42). Catalysed by isocitrate dehydrogenase: icd2 (MLBr02672).
  Oxalosuccinate <=> 2-Oxoglutarate. Oxalosuccinate <=> 2-Oxoglutarate + CO2 (R00268, EC 1.1.1.42). Catalysed by isocitrate dehydrogenase: icd2.
  (S)-Malate <=> Fumarate. (S)-Malate <=> Fumarate + H2O (R01082, EC 4.2.1.2). Catalysed by fumarate hydratase, class II: fum (MLBr01947).
  alpha-D-Glucose 6-phosphate <=> beta-D-Glucose 6-phosphate (R02739, EC 5.3.1.9). Catalysed by glucose-6-phosphate isomerase: pgi (MLBr00150).
  D-Glucono-1,5-lactone 6-phosphate <=> 6-Phospho-D-gluconate. D-Glucono-1,5-lactone 6-phosphate + H2O <=> 6-Phospho-D-gluconate (R02035, EC 3.1.1.31). Catalysed by 6-phosphogluconolactonase: pgl (MLBr00579).
  6-Phospho-D-gluconate <=> D-Ribulose 5-phosphate. 6-Phospho-D-gluconate + NADP+ <=> D-Ribulose 5-phosphate + CO2 + NADPH + H+ (R01528, EC 1.1.1.44). Catalysed by 6-phosphogluconate dehydrogenase: gnd (MLBr02065).
  6-Phospho-D-gluconate <=> D-Ribulose 5-phosphate. 6-Phospho-D-gluconate + NAD+ <=> D-Ribulose 5-phosphate + CO2 + NADH + H+ (R10221, EC 1.1.1.343). Catalysed by 6-phosphogluconate dehydrogenase: gnd.
  alpha-D-Glucose 6-phosphate <=> beta-D-Fructose 6-phosphate (R02740, EC 5.3.1.9). Catalysed by glucose-6-phosphate isomerase: pgi.
  alpha-D-Glucose 6-phosphate <=> D-Fructose 6-phosphate (R13199, EC 5.3.1.9). Catalysed by glucose-6-phosphate isomerase: pgi.
  D-Glucose 6-phosphate <=> D-Fructose 6-phosphate (R00771, EC 5.3.1.9). Catalysed by glucose-6-phosphate isomerase: pgi.
  D-Glucose 6-phosphate <=> 1D-myo-Inositol 3-phosphate (R07324, EC 5.5.1.4). Catalysed by myo-inositol-1-phosphate synthase: MLBr00396.
  1D-myo-Inositol 3-phosphate <=> myo-Inositol. 1D-myo-Inositol 3-phosphate + H2O <=> myo-Inositol + Orthophosphate (R01187, EC 3.1.3.25). Catalysed by myo-inositol-1(or 4)-monophosphatase: suhB (MLBr01024).
  L-Homoserine <=> O-Succinyl-L-homoserine. Succinyl-CoA + L-Homoserine <=> CoA + O-Succinyl-L-homoserine (R01777, EC 2.3.1.46). Catalysed by homoserine O-acetyltransferase/O-succinyltransferase: metA (MLBr00682).
  O-Succinyl-L-homoserine <=> Succinate + L-Cystathionine. O-Succinyl-L-homoserine + L-Cysteine <=> L-Cystathionine + Succinate (R03260, EC 2.5.1.48). Catalysed by cystathionine gamma-synthase: metB (MLBr02394).
  Succinate <=> Succinyl-CoA. ATP + Succinate + CoA <=> ADP + Orthophosphate + Succinyl-CoA (R00405, EC 6.2.1.5). Catalysed by succinyl-CoA synthetase alpha subunit: sucD (MLBr00156); succinyl-CoA synthetase beta subunit: sucC (MLBr00155).
  Succinate <=> Fumarate. Quinone + Succinate <=> Hydroquinone + Fumarate (R02164, EC 1.3.5.1). Catalysed by succinate dehydrogenase flavoprotein subunit: sdhA (MLBr00697); succinate dehydrogenase iron-sulfur subunit: sdhB (MLBr00696); succinate dehydrogenase cytochrome b subunit: sdhC (MLBr00699); succinate dehydrogenase membrane anchor subunit: sdhD (MLBr00698).
  L-Threonine <=> 2-Oxobutanoate. L-Threonine <=> 2-Oxobutanoate + Ammonia (R00996, EC 4.3.1.19). Catalysed by threonine dehydratase: ilvA.
  Fe-coproporphyrin III <=> Coproporphyrin III. Fe-coproporphyrin III + 2 H+ <=> Coproporphyrin III + Fe2+ (R11329, EC 4.99.1.9). Catalysed by protoporphyrin/coproporphyrin ferrochelatase: hemZ.
  Aminofructose 6-phosphate <=> Iminoerythrose 4-phosphate. Aminofructose 6-phosphate + D-Ribose 5-phosphate <=> Iminoerythrose 4-phosphate + Sedoheptulose 7-phosphate (R06590, EC 2.2.1.1). Catalysed by transketolase: tkt.
  AMP <=> ADP. ATP + AMP <=> 2 ADP (R00127, EC 2.7.4.3). Catalysed by adenylate kinase: adk (MLBr01832).
  IMP <=> 1-(5'-Phosphoribosyl)-5-formamido-4-imidazolecarboxamide. IMP + H2O <=> 1-(5'-Phosphoribosyl)-5-formamido-4-imidazolecarboxamide (R01127, EC 3.5.4.10). Catalysed by phosphoribosylaminoimidazolecarboxamide formyltransferase / IMP cyclohydrolase: purH (MLBr00161).
  IMP <=> Xanthosine 5'-phosphate. IMP + NAD+ + H2O <=> Xanthosine 5'-phosphate + NADH + H+ (R01130, EC 1.1.1.205). Catalysed by IMP dehydrogenase: guaB2 (MLBr00387), guaB3 (MLBr00388).
  Xanthosine 5'-phosphate <=> Xanthine. Xanthosine 5'-phosphate + Diphosphate <=> Xanthine + 5-Phospho-alpha-D-ribose 1-diphosphate (R02142, EC 2.4.2.8). Catalysed by hypoxanthine phosphoribosyltransferase: hpt (MLBr00214).
  Xanthosine <=> Xanthine. Xanthosine + Orthophosphate <=> Xanthine + alpha-D-Ribose 1-phosphate (R02297, EC 2.4.2.1). Catalysed by purine-nucleoside phosphorylase: deoD (MLBr00707).
  L-Asparagine <=> L-Aspartate. L-Asparagine + H2O <=> L-Aspartate + Ammonia (R00485, EC 3.5.1.1). Catalysed by L-asparaginase: ansA (MLBr01198).
  L-Asparagine <=> L-Aspartate. ATP + L-Aspartate + L-Glutamine + H2O <=> AMP + Diphosphate + L-Asparagine + L-Glutamate (R00578, EC 6.3.5.4). Catalysed by asparagine synthase (glutamine-hydrolysing): asnB (MLBr00874).
  Ethanol <=> Acetaldehyde. Ethanol + NADP+ <=> Acetaldehyde + NADPH + H+ (R00746, EC 1.1.1.2). Catalysed by alcohol dehydrogenase (NADP+): adhA (MLBr01730).
  Ethanol <=> Acetaldehyde. Ethanol + NAD+ <=> Acetaldehyde + NADH + H+ (R00754, EC 1.1.1.1). Catalysed by alcohol dehydrogenase, propanol-preferring: MLBr02053.
  5-Phosphoribosylamine <=> 5-Phospho-alpha-D-ribose 1-diphosphate. 5-Phosphoribosylamine + Diphosphate + L-Glutamate <=> L-Glutamine + 5-Phospho-alpha-D-ribose 1-diphosphate + H2O (R01072, EC 2.4.2.14). Catalysed by amidophosphoribosyltransferase: purF (MLBr02206).
  L-Leucine <=> 4-Methyl-2-oxopentanoate. L-Leucine + 2-Oxoglutarate <=> 4-Methyl-2-oxopentanoate + L-Glutamate (R01090, EC 2.6.1.42). Catalysed by branched-chain amino acid aminotransferase: ilvE.
  Butanoyl-CoA <=> Crotonoyl-CoA. Butanoyl-CoA + FAD <=> FADH2 + Crotonoyl-CoA (R01175, EC 1.3.8.7). Catalysed by acyl-CoA dehydrogenase: fadE23 (MLBr00660).
  beta-D-Glucose <=> beta-D-Glucose 6-phosphate. Polyphosphate + beta-D-Glucose <=> Polyphosphate + beta-D-Glucose 6-phosphate (R02187, EC 2.7.1.63). Catalysed by polyphosphate glucokinase: ppgK (MLBr01023).
  Apo-[acyl-carrier protein] <=> Acyl-carrier protein. CoA + Apo-[acyl-carrier protein] <=> Adenosine 3',5'-bisphosphate + Acyl-carrier protein (R01625, EC 2.7.8.7). Catalysed by holo-[acyl-carrier protein] synthase: acpS (MLBr01192); enterobactin synthetase component D / holo-[acyl-carrier protein] synthase: MLBr01547.
  (S)-3-Hydroxybutanoyl-CoA <=> Acetoacetyl-CoA. (S)-3-Hydroxybutanoyl-CoA + NAD+ <=> Acetoacetyl-CoA + NADH + H+ (R01975, EC 1.1.1.35). Catalysed by 3-hydroxyacyl-CoA dehydrogenase / enoyl-CoA hydratase / 3-hydroxybutyryl-CoA epimerase: fadB (MLBr02161).
  alpha-D-Glucose <=> alpha-D-Glucose 6-phosphate. Polyphosphate + alpha-D-Glucose <=> Polyphosphate + alpha-D-Glucose 6-phosphate (R02189, EC 2.7.1.63). Catalysed by polyphosphate glucokinase: ppgK.
  N-Acetylornithine <=> N-Acetyl-L-glutamate 5-semialdehyde. N-Acetylornithine + 2-Oxoglutarate <=> N-Acetyl-L-glutamate 5-semialdehyde + L-Glutamate (R02283, EC 2.6.1.11). Catalysed by acetylornithine/N-succinyldiaminopimelate aminotransferase: argD (MLBr01409).
  Long-chain alcohol <=> Wax ester. Long-chain acyl-CoA + Long-chain alcohol <=> CoA + Wax ester (R13459, EC 2.3.1.75). Catalysed by wax synthase / diacylglycerol O-acyltransferase: MLBr01244.
  (S)-3-Hydroxybutanoyl-CoA <=> Crotonoyl-CoA. (S)-3-Hydroxybutanoyl-CoA <=> Crotonoyl-CoA + H2O (R03026, EC 4.2.1.17). Catalysed by enoyl-CoA hydratase: MLBr01241, MLBr01724, MLBr02402; 3-hydroxyacyl-CoA dehydrogenase / enoyl-CoA hydratase / 3-hydroxybutyryl-CoA epimerase: fadB.
  (S)-2-Methylbutanoyl-CoA <=> 2-Methylbut-2-enoyl-CoA. (S)-2-Methylbutanoyl-CoA + Acceptor <=> 2-Methylbut-2-enoyl-CoA + Reduced acceptor (R03172, EC 1.3.8.7). Catalysed by acyl-CoA dehydrogenase: fadE23.
  5-Phosphoribosylamine <=> 5'-Phosphoribosylglycinamide. ATP + 5-Phosphoribosylamine + Glycine <=> ADP + Orthophosphate + 5'-Phosphoribosylglycinamide (R04144, EC 6.3.4.13). Catalysed by phosphoribosylamine---glycine ligase: purD (MLBr02235).
  5'-Phosphoribosylglycinamide <=> 5'-Phosphoribosyl-N-formylglycinamide. 10-Formyltetrahydrofolate + 5'-Phosphoribosylglycinamide <=> Tetrahydrofolate + 5'-Phosphoribosyl-N-formylglycinamide (R04325, EC 2.1.2.2). Catalysed by phosphoribosylglycinamide formyltransferase 1: purN (MLBr00160).
  5'-Phosphoribosyl-N-formylglycinamide <=> 2-(Formamido)-N1-(5'-phosphoribosyl)acetamidine. ATP + 5'-Phosphoribosyl-N-formylglycinamide + L-Glutamine + H2O <=> ADP + Orthophosphate + 2-(Formamido)-N1-(5'-phosphoribosyl)acetamidine + L-Glutamate (R04463, EC 6.3.5.3). Catalysed by phosphoribosylformylglycinamidine synthase subunit PurS: MLBr02219A; phosphoribosylformylglycinamidine synthase subunit PurQ / glutaminase: purQ; phosphoribosylformylglycinamidine synthase subunit PurL: purL (MLBr02211).
  2-(Formamido)-N1-(5'-phosphoribosyl)acetamidine <=> Aminoimidazole ribotide. ATP + 2-(Formamido)-N1-(5'-phosphoribosyl)acetamidine <=> ADP + Orthophosphate + Aminoimidazole ribotide (R04208, EC 6.3.3.1). Catalysed by phosphoribosylformylglycinamidine cyclo-ligase: purM (MLBr02205).
  Aminoimidazole ribotide <=> 5-Carboxyamino-1-(5-phospho-D-ribosyl)imidazole. ATP + Aminoimidazole ribotide + HCO3- <=> ADP + Orthophosphate + 5-Carboxyamino-1-(5-phospho-D-ribosyl)imidazole (R07404, EC 6.3.4.18). Catalysed by 5-(carboxyamino)imidazole ribonucleotide synthase: purK (MLBr00735).
  5-Carboxyamino-1-(5-phospho-D-ribosyl)imidazole <=> 1-(5-Phospho-D-ribosyl)-5-amino-4-imidazolecarboxylate (R07405, EC 5.4.99.18). Catalysed by 5-(carboxyamino)imidazole ribonucleotide mutase: purE (MLBr00736).
  1-(5-Phospho-D-ribosyl)-5-amino-4-imidazolecarboxylate <=> 1-(5'-Phosphoribosyl)-5-amino-4-(N-succinocarboxamide)-imidazole. ATP + 1-(5-Phospho-D-ribosyl)-5-amino-4-imidazolecarboxylate + L-Aspartate <=> ADP + Orthophosphate + 1-(5'-Phosphoribosyl)-5-amino-4-(N-succinocarboxamide)-imidazole (R04591, EC 6.3.2.6). Catalysed by phosphoribosylaminoimidazole-succinocarboxamide synthase: purC (MLBr02227).
  1-(5'-Phosphoribosyl)-5-amino-4-(N-succinocarboxamide)-imidazole <=> 1-(5'-Phosphoribosyl)-5-amino-4-imidazolecarboxamide. 1-(5'-Phosphoribosyl)-5-amino-4-(N-succinocarboxamide)-imidazole <=> Fumarate + 1-(5'-Phosphoribosyl)-5-amino-4-imidazolecarboxamide (R04559, EC 4.3.2.2). Catalysed by adenylosuccinate lyase: purB (MLBr02230).
  1-(5'-Phosphoribosyl)-5-amino-4-imidazolecarboxamide <=> 1-(5'-Phosphoribosyl)-5-formamido-4-imidazolecarboxamide. 10-Formyltetrahydrofolate + 1-(5'-Phosphoribosyl)-5-amino-4-imidazolecarboxamide <=> Tetrahydrofolate + 1-(5'-Phosphoribosyl)-5-formamido-4-imidazolecarboxamide (R04560, EC 2.1.2.3). Catalysed by phosphoribosylaminoimidazolecarboxamide formyltransferase / IMP cyclohydrolase: purH.
  (2S,3S)-3-Hydroxy-2-methylbutanoyl-CoA <=> 2-Methylacetoacetyl-CoA. (2S,3S)-3-Hydroxy-2-methylbutanoyl-CoA + NAD+ <=> 2-Methylacetoacetyl-CoA + NADH + H+ (R04203, EC 1.1.1.35). Catalysed by 3-hydroxyacyl-CoA dehydrogenase / enoyl-CoA hydratase / 3-hydroxybutyryl-CoA epimerase: fadB.
  (2S,3S)-3-Hydroxy-2-methylbutanoyl-CoA <=> 2-Methylbut-2-enoyl-CoA. (2S,3S)-3-Hydroxy-2-methylbutanoyl-CoA <=> 2-Methylbut-2-enoyl-CoA + H2O (R04204, EC 4.2.1.17). Catalysed by enoyl-CoA hydratase: MLBr01241, MLBr01724, MLBr02402; 3-hydroxyacyl-CoA dehydrogenase / enoyl-CoA hydratase / 3-hydroxybutyryl-CoA epimerase: fadB.
  2-Octaprenyl-6-methoxy-1,4-benzoquinone <=> 2-Octaprenyl-3-methyl-6-methoxy-1,4-benzoquinone. 2-Octaprenyl-6-methoxy-1,4-benzoquinone + S-Adenosyl-L-methionine <=> 2-Octaprenyl-3-methyl-6-methoxy-1,4-benzoquinone + S-Adenosyl-L-homocysteine (R04990). Catalysed by demethylmenaquinone methyltransferase / 2-methoxy-6-polyprenyl-1,4-benzoquinol methylase: MLBr02273.
  Very-long-chain acyl-CoA <=> Very-long-chain alpha-carboxyacyl-CoA. ATP + Very-long-chain acyl-CoA + HCO3- <=> ADP + Orthophosphate + Very-long-chain alpha-carboxyacyl-CoA (R13256, EC 6.4.1.-). Catalysed by acetyl-CoA/propionyl-CoA/long-chain acyl-CoA carboxylase, biotin carboxylase, biotin carboxyl carrier protein: bccA; propionyl-CoA/long-chain acyl-CoA carboxylase carboxyl transferase subunit: accD5; acyl-CoA carboxylase epsilon subunit: MLBr00730.
  Links Long-chain (3R)-3-hydroxyacyl-[acyl-carrier protein] and Long-chain trans-2-enoyl-[acyl-carrier protein]. Long-chain (3R)-3-hydroxyacyl-[acyl-carrier protein] <=> Long-chain trans-2-enoyl-[acyl-carrier protein] + H2O (R13260, EC 4.2.1.-). Catalysed by meromycolic acid (3R)-3-hydroxyacyl-[acyl-carrier protein] dehydratase HadA: MLBr01910; meromycolic acid (3R)-3-hydroxyacyl-[acyl-carrier protein] dehydratase HadB: MLBr01909.
  Links Very-long-chain (3R)-3-hydroxyacyl-[acyl-carrier protein] and Very-long-chain 3-oxoacyl-[acyl-carrier protein]. Very-long-chain (3R)-3-hydroxyacyl-[acyl-carrier protein] + NADP+ <=> Very-long-chain 3-oxoacyl-[acyl-carrier protein] + NADPH + H+ (R13263, EC 1.1.1.-). Catalysed by meromycolic acid 3-oxoacyl-[acyl-carrier protein] reductase: fabG1.
  Links Very-long-chain (3R)-3-hydroxyacyl-[acyl-carrier protein] and Very-long-chain trans-2-enoyl-[acyl-carrier protein]. Very-long-chain (3R)-3-hydroxyacyl-[acyl-carrier protein] <=> Very-long-chain trans-2-enoyl-[acyl-carrier protein] + H2O (R13264, EC 4.2.1.-). Catalysed by meromycolic acid (3R)-3-hydroxyacyl-[acyl-carrier protein] dehydratase HadA: MLBr01910; meromycolic acid (3R)-3-hydroxyacyl-[acyl-carrier protein] dehydratase HadB: MLBr01909.
  Links Very-long-chain acyl-[acyl-carrier protein] and Very-long-chain trans-2-enoyl-[acyl-carrier protein]. Very-long-chain acyl-[acyl-carrier protein] + NAD+ <=> Very-long-chain trans-2-enoyl-[acyl-carrier protein] + NADH + H+ (R13265, EC 1.3.1.118). Catalysed by meromycolic acid enoyl-[acyl-carrier protein] reductase: inhA.
  Meromycolic acid <=> Meromycoloyl-[acp Pks13]. ATP + Meromycolic acid + Acyl-carrier protein <=> AMP + Diphosphate + Meromycoloyl-[acp Pks13] (R13274, EC 6.2.1.-). Catalysed by fatty acyl-AMP ligase FadD32: fadD32 (MLBr00100).
  Trehalose mycolic-beta-ketoester <=> Trehalose monomycolate. Trehalose monomycolate + NADP+ <=> Trehalose mycolic-beta-ketoester + NADPH + H+ (R13276). Catalysed by mycolic acid reductase: MLBr00429.
  Trehalose monomycolate <=> Trehalose dimycolate + alpha,alpha-Trehalose. 2 Trehalose monomycolate <=> alpha,alpha-Trehalose + Trehalose dimycolate (R13277, EC 2.3.1.122). Catalysed by diacylglycerol O-acyltransferase / trehalose O-mycolyltransferase / mycolyltransferase Ag85: fbpA, fbpB, fbpC2.
  UDP-glucose <=> D-Glucose 1-phosphate. UTP + D-Glucose 1-phosphate <=> Diphosphate + UDP-glucose (R00289, EC 2.7.7.9). Catalysed by UTP--glucose-1-phosphate uridylyltransferase: galU (MLBr00182).
  UDP-glucose <=> Amylose. UDP-glucose + Amylose <=> UDP + Amylose (R00292, EC 2.4.1.11). Catalysed by glycogen synthase: MLBr01715.
  UDP-glucose <=> alpha,alpha'-Trehalose 6-phosphate. UDP-glucose + alpha-D-Glucose 6-phosphate <=> UDP + alpha,alpha'-Trehalose 6-phosphate (R02737, EC 2.4.1.15). Catalysed by trehalose 6-phosphate synthase: otsA (MLBr02254).
  alpha,alpha'-Trehalose 6-phosphate <=> alpha,alpha-Trehalose. alpha,alpha'-Trehalose 6-phosphate + H2O <=> alpha,alpha-Trehalose + Orthophosphate (R02778, EC 3.1.3.12). Catalysed by trehalose 6-phosphate phosphatase: otsB2 (MLBr00414).
  Enzyme N6-(dihydrolipoyl)lysine + NAD+ <=> Enzyme N6-(lipoyl)lysine + NADH + H+ (R07618, EC 1.8.1.4). Catalysed by dihydrolipoyl dehydrogenase: lpd.
  Long-chain acyl-[acyl-carrier protein] + NAD+ <=> Long-chain trans-2-enoyl-[acyl-carrier protein] + NADH + H+ (R13261, EC 1.3.1.118). Catalysed by meromycolic acid enoyl-[acyl-carrier protein] reductase: inhA.

Other genes on the map:
  ppdK (MLBr00955): pyruvate, orthophosphate dikinase [K01006; EC 2.7.9.1]
  pks13 (MLBr00101): polyketide synthase 13 [K12437]

Modules complete in this genome:
  Valine/isoleucine biosynthesis, pyruvate => valine / 2-oxobutanoate => isoleucine (M00019)
  Cysteine biosynthesis, serine => cysteine (M00021)
  Histidine biosynthesis, PRPP => histidine (M00026)
  Glyoxylate cycle (M00012)
  Threonine biosynthesis, aspartate => homoserine => threonine (M00018)
  Leucine biosynthesis, 2-oxoisovalerate => 2-oxoisocaproate (M00432)
  dTDP-L-Rha biosynthesis, Glc-1P => dTDP-L-Rha (M00793)
